alaninedegradationII(toD-lactate) in an organism or community that the file does not name
Subsystem of PlantCoreMetabolism v2.0.0 (corihart/Thesis_code), a genome-scale metabolic model of an organism or community that the file does not name. It holds 4 reactions.

1. ALANINE-AMINOTRANSFERASE-RXN:Alanine aminotransferase (ALANINE_AMINOTRANSFERASE_RXN_x), EC 2.6.1.2
   L-ALPHA-ALANINE + 2-KETOGLUTARATE <=> Pyruvate + L-Glutamate  (peroxisome)

2. ALANINE-AMINOTRANSFERASE-RXN:Alanine aminotransferase (ALANINE_AMINOTRANSFERASE_RXN_c), EC 2.6.1.2
   L-ALPHA-ALANINE + 2-KETOGLUTARATE <=> Pyruvate + L-Glutamate  (cytoplasm)

3. ALANINE-AMINOTRANSFERASE-RXN:Alanine aminotransferase (ALANINE_AMINOTRANSFERASE_RXN_m), EC 2.6.1.2
   L-ALPHA-ALANINE + 2-KETOGLUTARATE <=> Pyruvate + L-Glutamate  (mitochondrion)

4. GLUTAMATE-DEHYDROGENASE-RXN:Glutamate dehydrogenase (GLUTAMATE_DEHYDROGENASE_RXN_m), EC 1.4.1.2
   L-Glutamate + NAD + H2O => H+ + 2-KETOGLUTARATE + NH3 + NADH  (mitochondrion)